One subsystem of Listeria monocytogenes J0161 SEED model (ModelSEED/ProjectNotebooks), a genome-scale metabolic model of Listeria monocytogenes J0161: 8 reactions and 11 genes.

1. beta-D-Glucose 6-phosphate ketol-isomerase, EC 5.3.1.9
   beta-D-Glucose 6-phosphate <-> D-fructose-6-phosphate  (cytosol)
   Genes: peg.1470

2. D-Glucose-6-phosphate ketol-isomerase, EC 5.3.1.9
   D-glucose-6-phosphate <-> D-fructose-6-phosphate  (cytosol)
   Genes: peg.1470

3. L-Glutamine:D-fructose-6-phosphate aminotransferase (hexose, EC 2.6.1.16
   L-Glutamine + D-fructose-6-phosphate <-> L-Glutamate + D-Glucosamine phosphate  (cytosol)
   Genes: peg.1772

4. D-Glucosamine-6-phosphate ketol-isomerase(deaminating), EC 3.5.99.6
   H2O + D-Glucosamine phosphate -> NH3 + D-fructose-6-phosphate  (cytosol)
   Genes: peg.1380 or peg.3058 or peg.554 or peg.555 or peg.676

5. D-Glucose-6-phosphate:NADP+ 1-oxoreductase, EC 1.1.1.49
   NADP + D-glucose-6-phosphate <-> NADPH + H+ + 6-phospho-D-glucono-1-5-lactone  (cytosol)
   Genes: peg.187

6. 6-Phospho-D-glucono-1,5-lactone lactonohydrolase, EC 3.1.1.31
   H2O + 6-phospho-D-glucono-1-5-lactone <-> H+ + 6-Phospho-D-gluconate  (cytosol)
   Genes: peg.1592

7. 6-Phospho-D-gluconate:NADP+ 2-oxidoreductase (decarboxylating), EC 1.1.1.44
   NADP + 6-Phospho-D-gluconate -> NADPH + CO2 + D-Ribulose5-phosphate  (cytosol)
   Genes: peg.1117

8. D-Fructose-1,6-bisphosphate D-glyceraldehyde-3-phosphate-lyase, EC 4.1.2.13
   D-fructose-1,6-bisphosphate <-> Glycerone-phosphate + Glyceraldehyde3-phosphate  (cytosol)
   Genes: peg.2557

Genes: peg.1470, peg.187, peg.1117, peg.2557, peg.1772, peg.1592, peg.1380, peg.3058, peg.554, peg.555, peg.676

Subsystem: Formaldehyde assimilation: Ribulose monophosphate pathway